ecModel (SysBioChalmers/EnzymeConstrained_humanModels): Eicosanoid metabolism
Organism: Homo sapiens
19 reactions and 7 genes.

1. (No1)
   arachidonate [endoplasmic reticulum] + H+ [endoplasmic reticulum] + NADPH [endoplasmic reticulum] + O2 [endoplasmic reticulum] + 2.1786e-05 prot_Q9HCS2 [extracellular] => 10-HETE [endoplasmic reticulum] + H2O [endoplasmic reticulum] + NADP+ [endoplasmic reticulum]
   Genes: CYP4F12

2. HMR_8549
   H2O + leukotriene F4 => glutamate + leukotriene E4  (cytosol)

3. (reversible)
   glutamate + leukotriene E4 => H2O + leukotriene F4  (cytosol)

4. (No1)
   (13E)-11alpha-hydroxy-9,15-dioxoprost-13-enoate [cytosol] + H+ [cytosol] + NADPH [cytosol] + 1.5518e-06 prot_P16152 [extracellular] => NADP+ [cytosol] + prostaglandin E1 [cytosol]
   Genes: CBR1

5. (reversible) (No1)
   NADP+ [cytosol] + prostaglandin E1 [cytosol] + 1.1431e-06 prot_P16152 [extracellular] => (13E)-11alpha-hydroxy-9,15-dioxoprost-13-enoate [cytosol] + H+ [cytosol] + NADPH [cytosol]
   Genes: CBR1

6. (arm)
   H2O + leukotriene C4 => pmet_HMR_8548  (endoplasmic reticulum)
   Genes: GGT5 or GGT1 or GGT7

7. (No1)
   2.4155e-07 prot_P36269 [extracellular] + pmet_HMR_8548 [endoplasmic reticulum] => glutamate [endoplasmic reticulum] + LTD4 [endoplasmic reticulum]
   Genes: GGT5

8. (reversible) (arm)
   glutamate + LTD4 => pmet_HMR_8548_REV  (endoplasmic reticulum)
   Genes: GGT5 or GGT1 or GGT7

9. (reversible) (No1)
   2.4155e-07 prot_P36269 [extracellular] + pmet_HMR_8548_REV [endoplasmic reticulum] => H2O [endoplasmic reticulum] + leukotriene C4 [endoplasmic reticulum]
   Genes: GGT5

10. (reversible) (No2)
   2.4155e-07 prot_P19440 [extracellular] + pmet_HMR_8548_REV [endoplasmic reticulum] => H2O [endoplasmic reticulum] + leukotriene C4 [endoplasmic reticulum]
   Genes: GGT1

11. (reversible) (No3)
   2.4155e-07 prot_Q9UJ14 [extracellular] + pmet_HMR_8548_REV [endoplasmic reticulum] => H2O [endoplasmic reticulum] + leukotriene C4 [endoplasmic reticulum]
   Genes: GGT7

12. (No2)
   2.4155e-07 prot_P19440 [extracellular] + pmet_HMR_8548 [endoplasmic reticulum] => glutamate [endoplasmic reticulum] + LTD4 [endoplasmic reticulum]
   Genes: GGT1

13. (No3)
   2.4155e-07 prot_Q9UJ14 [extracellular] + pmet_HMR_8548 [endoplasmic reticulum] => glutamate [endoplasmic reticulum] + LTD4 [endoplasmic reticulum]
   Genes: GGT7

14. (arm)
   prostaglandin E2 => pmet_HMR_8560  (endoplasmic reticulum)
   Genes: PTGES3 or PTGES2

15. (No1)
   3.7037e-06 prot_Q15185 [extracellular] + pmet_HMR_8560 [endoplasmic reticulum] => prostaglandin H2 [endoplasmic reticulum]
   Genes: PTGES3

16. (reversible) (arm)
   prostaglandin H2 => pmet_HMR_8560_REV  (endoplasmic reticulum)
   Genes: PTGES3 or PTGES2

17. (reversible) (No1)
   5.5556e-06 prot_Q15185 [extracellular] + pmet_HMR_8560_REV [endoplasmic reticulum] => prostaglandin E2 [endoplasmic reticulum]
   Genes: PTGES3

18. (reversible) (No2)
   5.5556e-06 prot_Q9H7Z7 [extracellular] + pmet_HMR_8560_REV [endoplasmic reticulum] => prostaglandin E2 [endoplasmic reticulum]
   Genes: PTGES2

19. (No2)
   3.7037e-06 prot_Q9H7Z7 [extracellular] + pmet_HMR_8560 [endoplasmic reticulum] => prostaglandin H2 [endoplasmic reticulum]
   Genes: PTGES2